VYCS01-draft (chinnyy/Gapseq_sponge_MAGs): D-sorbitol degradation I
Organism: an organism or community that the file does not name
5 reactions and 2 genes.

reaction | equation | compartment | EC | gene rule | PMID
D-Glucitol:NAD+ 2-oxidoreductase | NAD + Sorbitol <-> H+ + NADH + D-Fructose | cytosol | 1.1.1.14 | contig_1_204416_203577 | -
ATP:D-fructose 6-phosphotransferase | ATP + D-Fructose -> H+ + ADP + D-fructose-6-phosphate | cytosol | 2.7.1.4 | contig_1_687177_688019 | -
ATP:D-fructose 6-phosphotransferase | ATP + D-Fructose -> H+ + ADP + 6-O-phosphonato-beta-D-fructofuranose | cytosol | 2.7.1.4 | contig_1_687177_688019 | -
L-iditol:NAD+ 2-oxidoreductase | NAD + L-Iditol <-> H+ + NADH + L-Sorbose | cytosol | 1.1.1.14 | contig_1_204416_203577 | -
ATP:D-fructose 6-phosphotransferase | ATP + FRUCTOSE -> H+ + ADP + 6-O-phosphonato-beta-D-fructofuranose | cytosol | 2.7.1.4 | contig_1_687177_688019 | -

Genes: contig_1_687177_688019, contig_1_204416_203577